SRR9222196.asm1 (Gibbons-Lab/2021_microbiome_course_data): Valine, leucine, and isoleucine metabolism
Organism: an organism or community that the file does not name
21 reactions and 21 genes.
The model file names no subsystems; reactions are grouped by the subsystem or pathway that their identifiers have in BiGG, VMH, KEGG or MetaCyc, so a group may be only a fragment of its pathway.

reaction | equation | compartment | EC | gene rule | PMID
L 3 aminoisobutyrate transaminase | L-Alanine + (S)-Methylmalonate semialdehyde <=> L-3-Amino-isobutanoate + Pyruvate | cytosol | - | k141_12_78 | -
2-aceto-2-hydroxybutanoate synthase | 2-Oxobutanoate + H+ + Pyruvate => (S)-2-Aceto-2-hydroxybutanoate + CO2 | cytosol | 2.2.1.6 | k141_13_84 or k141_13_89 or k141_22_16 or (k141_13_84 and k141_13_89) or (k141_13_84 and k141_22_16) | -
Ketol-acid reductoisomerase (2-Acetolactate) | (S)-2-Aceto-2-hydroxybutanoate + H+ + NADPH <=> (R)-2,3-Dihydroxy-3-methylpentanoate + NADP+ | cytosol | 1.1.1.86 | k141_13_85 | -
Dihydroxy-acid dehydratase (2,3-dihydroxy-3-methylpentanoate) | (R)-2,3-Dihydroxy-3-methylpentanoate => (S)-3-Methyl-2-oxopentanoate + H2O | cytosol | 4.2.1.9 | k141_47_210 | -
Acetolactate synthase | H+ + 2 Pyruvate => (S)-2-Acetolactate + CO2 | cytosol | 2.2.1.6 | k141_13_84 or k141_13_89 or k141_22_16 or (k141_13_84 and k141_13_89) or (k141_13_84 and k141_22_16) | -
Ketol-acid reductoisomerase (2,3-dihydroxy-3-methylbutanoate) | (R)-2,3-Dihydroxy-3-methylbutanoate + NADP+ <=> (S)-2-Acetolactate + H+ + NADPH | cytosol | 1.1.1.383, 1.1.1.86 | k141_13_85 | -
Valine-pyruvate aminotransferase | 3-Methyl-2-oxobutanoate + L-Alanine <=> Pyruvate + L-Valine | cytosol | 2.6.1.66 | k141_13_113 or k141_47_390 | -
Valine transaminase | 2-Oxoglutarate + L-Valine <=> 3-Methyl-2-oxobutanoate + L-Glutamate | cytosol | 2.6.1.42, 2.6.1.6 | k141_21_2 | -
2-isopropylmalate synthase | 3-Methyl-2-oxobutanoate + Acetyl-CoA + H2O => 3-Carboxy-3-hydroxy-4-methylpentanoate + CoA + H+ | cytosol | 2.3.3.13 | k141_47_39 | -
2-isopropylmalate hydratase | 2-Isopropylmaleate + H2O <=> 3-Carboxy-3-hydroxy-4-methylpentanoate | cytosol | 4.2.1.33 | k141_13_86 or k141_13_87 or k141_47_167 or k141_47_168 or (k141_13_86 and k141_13_87) or (k141_13_86 and k141_47_168) or (k141_13_87 and k141_47_167) | -
3-hydroxyisobutyryl-CoA hydrolase | (S)-3-Hydroxyisobutyryl-CoA + H2O => 3-Hydroxy-2-methylpropanoate + CoA + H+ | cytosol | 3.1.2.4 | - | -
Acyl CoA dehydrogenase  isobutyryl CoA | 2 Isobutyryl-CoA + O2 => 2 2-Methylprop-2-enoyl-CoA + 2 H2O | cytosol | 1.3.99.2 | k141_12_58 | -
Dihydroxy-acid dehydratase (2,3-dihydroxy-3-methylbutanoate) | (R)-2,3-Dihydroxy-3-methylbutanoate => 3-Methyl-2-oxobutanoate + H2O | cytosol | 4.2.1.9 | k141_47_210 | -
IBHH | 2 methylbutyraldehyde + NADH <=> H+ + Isobutanol + NAD+ | cytosol | - | k141_42_93 | -
3-isopropylmalate dehydrogenase | 3-Carboxy-2-hydroxy-4-methylpentanoate + NAD+ => 3-Carboxy-4-methyl-2-oxopentanoate + H+ + NADH | cytosol | 1.1.1.85 | k141_13_88 | -
2-Oxo-4-methyl-3-carboxypentanoate decarboxylation | 3-Carboxy-4-methyl-2-oxopentanoate + H+ => 4-Methyl-2-oxopentanoate + CO2 | cytosol | 1.1.1.85 | k141_13_88 (can also be spontaneous) | -
3-isopropylmalate dehydratase | 3-Carboxy-2-hydroxy-4-methylpentanoate <=> 2-Isopropylmaleate + H2O | cytosol | 4.2.1.33 | k141_13_86 or k141_13_87 or (k141_13_86 and k141_13_87) or (k141_13_86 and k141_47_168) or (k141_13_87 and k141_47_167) or (k141_47_167 and k141_47_168) | -
Isovaleryl CoA synthetase | 3-Methylbutanoic acid + ATP + CoA => AMP + Isovaleryl-CoA + Diphosphate | cytosol | - | k141_37_288 | -
MB2CFO | FAD + 2-methylbutanoyl-CoA => Trans-2-Methylbut-2-enoyl-CoA + FADH2 + 4 H+ | cytosol | - | k141_12_58 | -
L-threonine deaminase | L-Threonine => 2-Oxobutanoate + Ammonium | cytosol | 4.3.1.19 | k141_13_84 or k141_16_10 or k141_22_16 or k141_37_237 or k141_37_265 | -
Isoleucine biosynthesi step i | 2-Oxobutanoate + Hydroxy ethyl Thiamin diphosphate => (S)-2-Aceto-2-hydroxybutanoate + Thiamine diphosphate | cytosol | - | k141_13_89 or (k141_13_84 and k141_13_89) | -